160491.19 (emmamglass/PATHGENN): Glycerolipid metabolism
Organism: Streptococcus pyogenes str. Manfredo
6 reactions and 10 genes.
The model file names no subsystems; reactions are grouped by the subsystem or pathway that their identifiers have in BiGG, VMH, KEGG or MetaCyc, so a group may be only a fragment of its pathway.
The model names genes by KEGG entries, such as spf:SpyM51185. These are probably homologs, not this organism's own genes.

- Diglucosyl-diacylglycerol + Phosphatidylglycerol <=> Glycerophosphoglycoglycerolipid + 1,2-Diacyl-sn-glycerol in the cytosol. Phosphatidylglycerol:Membrane-Derived-Oligosaccharide-D-Glucose Glycerophosphotransferase (EC 2.7.8.20), encoded by spf:SpyM51185 or carg:RSJ17_13145.
- ATP + 1,2-Diacyl-sn-glycerol <=> ADP + H+ + 1,2-diacyl-sn-glycerol 3-phosphate in the cytosol. ATP:1,2-diacylglycerol 3-phosphotransferase (EC 2.7.1.107), encoded by spg:SpyM3_0814 or spm:spyM18_0811 or sps:SPs1014 or apr:Apre_0330.
- Glycerol + NAD <=> NADH + H+ + Glycerone in the cytosol. Glycerol:Nad+ 2-Oxidoreductase (EC 1.1.1.6), encoded by spg:SpyM3_1747.
- ATP + Glycerone <=> ADP + H+ + Glycerone-phosphate in the cytosol. ATP:glycerone phosphotransferase (EC 2.7.1.29), encoded by llc:LACR_0250.
- Glycerol-3-phosphate + H2O => Glycerol + Phosphate in the cytosol. Sn-Glycerol-3-Phosphate Phosphohydrolase (EC 3.1.3.21), encoded by vig:BKP57_15180.
- ATP + Glycerol <=> ADP + H+ + Glycerol-3-phosphate in the cytosol. ATP:glycerol 3-phosphotransferase (EC 2.7.1.30), encoded by spy:SPy_1684.